# Pyruvate metabolism - Mycoplasmopsis fermentans PG18
KEGG pathway mfp00620
Organism: Mycoplasmopsis fermentans PG18 (Prokaryotes > Bacteria > Mycoplasmatota > Mycoplasmopsis)
Derived from the reference map by orthology, which does not show that the pathway is active here.
Class: Metabolism > Carbohydrate metabolism

Pyruvate oxidation, pyruvate => acetyl-CoA (module M00307, complete in this genome)
(1) Pyruvate + Thiamin diphosphate => 2-(alpha-Hydroxyethyl)thiamine diphosphate. Pyruvate + Thiamin diphosphate <=> 2-(alpha-Hydroxyethyl)thiamine diphosphate + CO2 (R00014, EC 1.2.4.1). Catalysed by pyruvate dehydrogenase E1 component subunit alpha: MBIO_0611; pyruvate dehydrogenase E1 component subunit beta: MBIO_0612.
(2) 2-(alpha-Hydroxyethyl)thiamine diphosphate + Enzyme N6-(lipoyl)lysine <=> [Dihydrolipoyllysine-residue acetyltransferase] S-acetyldihydrolipoyllysine + Thiamin diphosphate (R03270, EC 1.2.4.1). Catalysed by pyruvate dehydrogenase E1 component subunit alpha: MBIO_0611; pyruvate dehydrogenase E1 component subunit beta: MBIO_0612.
(3) [Dihydrolipoyllysine-residue acetyltransferase] S-acetyldihydrolipoyllysine <=> Acetyl-CoA + Enzyme N6-(dihydrolipoyl)lysine. Acetyl-CoA + Enzyme N6-(dihydrolipoyl)lysine <=> CoA + [Dihydrolipoyllysine-residue acetyltransferase] S-acetyldihydrolipoyllysine (R02569, EC 2.3.1.12). Catalysed by pyruvate dehydrogenase E2 component (dihydrolipoyllysine-residue acetyltransferase): MBIO_0613.
  Alternative to steps 1-3: Pyruvate => Acetyl-CoA. Pyruvate + CoA + NAD+ <=> Acetyl-CoA + CO2 + NADH + H+ (R00209, EC 1.2.1.104). Catalysed by pyruvate dehydrogenase E1 component subunit alpha: MBIO_0611; pyruvate dehydrogenase E1 component subunit beta: MBIO_0612; dihydrolipoyl dehydrogenase: MBIO_0614; pyruvate dehydrogenase E2 component (dihydrolipoyllysine-residue acetyltransferase): MBIO_0613.
(4) Enzyme N6-(dihydrolipoyl)lysine <=> Enzyme N6-(lipoyl)lysine. Enzyme N6-(dihydrolipoyl)lysine + NAD+ <=> Enzyme N6-(lipoyl)lysine + NADH + H+ (R07618, EC 1.8.1.4). Catalysed by dihydrolipoyl dehydrogenase: MBIO_0614.

Phosphate acetyltransferase-acetate kinase pathway, acetyl-CoA => acetate (module M00579, complete in this genome)
(1) Acetyl-CoA <=> Acetyl phosphate. Acetyl-CoA + Orthophosphate <=> CoA + Acetyl phosphate (R00230, EC 2.3.1.8). Catalysed by phosphate acetyltransferase: MBIO_0238.
(2) Acetyl phosphate <=> Acetate. ATP + Acetate <=> ADP + Acetyl phosphate (R00315, EC 2.7.2.1). Catalysed by acetate kinase: MBIO_0237.

Further reactions
  Phosphoenolpyruvate => Pyruvate. ATP + Pyruvate <=> ADP + Phosphoenolpyruvate (R00200, EC 2.7.1.40). Catalysed by pyruvate kinase: MBIO_0233.
  (R)-Lactate <=> Pyruvate. (R)-Lactate + NAD+ <=> Pyruvate + NADH + H+ (R00704, EC 1.1.1.28). Catalysed by D-lactate dehydrogenase: MBIO_0317.
  Phosphoenolpyruvate => Pyruvate. Nucleoside triphosphate + Pyruvate <=> NDP + Phosphoenolpyruvate (R02320, EC 2.7.1.40). Catalysed by pyruvate kinase: MBIO_0233.
  Acetaldehyde <=> Acetate. Acetaldehyde + NAD+ + H2O <=> Acetate + NADH + H+ (R00710, EC 1.2.1.3). Catalysed by aldehyde dehydrogenase (NAD+): MBIO_0733.
  Ethanol <=> Acetaldehyde. Ethanol + NAD+ <=> Acetaldehyde + NADH + H+ (R00754, EC 1.1.1.1). Catalysed by alcohol dehydrogenase, propanol-preferring: MBIO_0880.

Modules complete in this genome
  Phosphate acetyltransferase-acetate kinase pathway, acetyl-CoA => acetate (M00579)
  Pyruvate oxidation, pyruvate => acetyl-CoA (M00307)
